Published model iRC1080: Fatty acid elongation in mitochondria
Organism: an organism that the file does not name
11 reactions and 7 genes.
The model file names no subsystems; reactions are grouped by the subsystem or pathway that their identifiers have in BiGG, VMH, KEGG or MetaCyc, so a group may be only a fragment of its pathway.

1. acetyl-CoA C-acyltransferase (C6:0) (ACACT2m), EC 2.3.1.16, 2.3.1.9
   Acetyl-CoA + Butanoyl-CoA → 3-Oxohexanoyl-CoA + Coenzyme A  (mitochondria)
   Genes: CRv4_Au5.s17.g7516.t1 [CRv4_Au5_DOT_s17_DOT_g7516_DOT_t1]

2. 3-hydroxyacyl-CoA dehydrogenase (C6:0) (HACD2m), EC 1.1.1.211, 1.1.1.35
   3-Oxohexanoyl-CoA + H+ + Nicotinamide adenine dinucleotide - reduced ⇌ (S)-3-Hydroxyhexanoyl-CoA + Nicotinamide adenine dinucleotide  (mitochondria)
   Genes: CRv4_Au5.s16.g6952.t1 [CRv4_Au5_DOT_s16_DOT_g6952_DOT_t1] or CRv4_Au5.s17.g7577.t1 [CRv4_Au5_DOT_s17_DOT_g7577_DOT_t1] or CRv4_Au5.s6.g13556.t1 [CRv4_Au5_DOT_s6_DOT_g13556_DOT_t1] or CRv4_Au5.s6.g13557.t1 [CRv4_Au5_DOT_s6_DOT_g13557_DOT_t1]

3. enoyl-CoA hydratase (C6:0) (ECOAH2m), EC 4.2.1.17, 4.2.1.74
   (S)-3-Hydroxyhexanoyl-CoA ⇌ H2O + trans-Hex-2-enoyl-CoA  (mitochondria)
   Genes: CRv4_Au5.s10.g896.t1 [CRv4_Au5_DOT_s10_DOT_g896_DOT_t1]

4. acetyl-CoA C-acyltransferase (C8:0) (ACACT3m), EC 2.3.1.9
   Acetyl-CoA + Hexanoyl-CoA (n-C6:0CoA) → 3-Oxooctanoyl-CoA + Coenzyme A  (mitochondria)
   Genes: CRv4_Au5.s17.g7516.t1 [CRv4_Au5_DOT_s17_DOT_g7516_DOT_t1]

5. 3-hydroxyacyl-CoA dehydrogenase (C8:0) (HACD3m), EC 1.1.1.211, 1.1.1.35
   3-Oxooctanoyl-CoA + H+ + Nicotinamide adenine dinucleotide - reduced ⇌ (S)-3-Hydroxyoctanoyl-CoA + Nicotinamide adenine dinucleotide  (mitochondria)
   Genes: CRv4_Au5.s16.g6952.t1 [CRv4_Au5_DOT_s16_DOT_g6952_DOT_t1] or CRv4_Au5.s17.g7577.t1 [CRv4_Au5_DOT_s17_DOT_g7577_DOT_t1] or CRv4_Au5.s6.g13556.t1 [CRv4_Au5_DOT_s6_DOT_g13556_DOT_t1] or CRv4_Au5.s6.g13557.t1 [CRv4_Au5_DOT_s6_DOT_g13557_DOT_t1]

6. enoyl-CoA hydratase (C8:0) (ECOAH3m), EC 4.2.1.17, 4.2.1.74
   (S)-3-Hydroxyoctanoyl-CoA ⇌ H2O + trans-Oct-2-enoyl-CoA  (mitochondria)
   Genes: CRv4_Au5.s10.g896.t1 [CRv4_Au5_DOT_s10_DOT_g896_DOT_t1]

7. trans-2-enoyl-CoA reductase (NADPH) (C8:0) (ACOAR3m), EC 1.3.1.38, 1.3.1.8
   H+ + Nicotinamide adenine dinucleotide phosphate - reduced + trans-Oct-2-enoyl-CoA → Nicotinamide adenine dinucleotide phosphate + Octanoyl-CoA (n-C8:0CoA)  (mitochondria)
   Genes: CRv4_Au5.s14.g5362.t1 [CRv4_Au5_DOT_s14_DOT_g5362_DOT_t1]

8. enoyl-CoA hydratase (C14:0) (ECOAH6m), EC 4.2.1.17, 4.2.1.74
   (S)-3-Hydroxytetradecanoyl-CoA ⇌ H2O + trans-Tetradec-2-enoyl-CoA  (mitochondria)
   Genes: CRv4_Au5.s10.g896.t1 [CRv4_Au5_DOT_s10_DOT_g896_DOT_t1]

9. trans-2-enoyl-CoA reductase (NADPH) (C14:0) (ACOAR6m), EC 1.3.1.38, 1.3.1.8
   H+ + Nicotinamide adenine dinucleotide phosphate - reduced + trans-Tetradec-2-enoyl-CoA → Nicotinamide adenine dinucleotide phosphate + Tetradecanoyl-CoA (n-C14:0CoA)  (mitochondria)
   Genes: CRv4_Au5.s14.g5362.t1 [CRv4_Au5_DOT_s14_DOT_g5362_DOT_t1]

10. 3-hydroxyacyl-CoA dehydrogenase (C16:0) (HACD7m), EC 1.1.1.211, 1.1.1.35
   3-Oxohexadecanoyl-CoA + H+ + Nicotinamide adenine dinucleotide - reduced ⇌ (S)-3-Hydroxyhexadecanoyl-CoA + Nicotinamide adenine dinucleotide  (mitochondria)
   Genes: CRv4_Au5.s16.g6952.t1 [CRv4_Au5_DOT_s16_DOT_g6952_DOT_t1] or CRv4_Au5.s17.g7577.t1 [CRv4_Au5_DOT_s17_DOT_g7577_DOT_t1] or CRv4_Au5.s6.g13556.t1 [CRv4_Au5_DOT_s6_DOT_g13556_DOT_t1] or CRv4_Au5.s6.g13557.t1 [CRv4_Au5_DOT_s6_DOT_g13557_DOT_t1]

11. enoyl-CoA hydratase (C16:0) (ECOAH7m), EC 4.2.1.17, 4.2.1.74
   (S)-3-Hydroxyhexadecanoyl-CoA ⇌ H2O + trans-Hexadec-2-enoyl-CoA  (mitochondria)
   Genes: CRv4_Au5.s10.g896.t1 [CRv4_Au5_DOT_s10_DOT_g896_DOT_t1]